Vitamin B6 metabolism in an organism or community that the file does not name
Subsystem of 1496.32061.PATRIC.KEGGprot.bhi (csbl/cdifficile_diet_interactions), a genome-scale metabolic model of an organism or community that the file does not name. It holds 10 reactions and 5 genes.
The model file names no subsystems; reactions are grouped by the subsystem or pathway that their identifiers have in BiGG, VMH, KEGG or MetaCyc, so a group may be only a fragment of its pathway.
Gene identifiers with a prefix, such as bcg:BCG9842_B3356, appear to be sequence matches in KEGG and can belong to other species.

reaction | equation | compartment | EC | gene rule | PMID
rxn03446_c: O-Phospho-4-hydroxy-L-threonine phospho-lyase (adding water) | 4-(Phosphonooxy)-threonine + H2O => 4-Hydroxy-L-threonine + Phosphate | cytosol | 4.2.3.1 | bcg:BCG9842_B3356 or cdc:CD196_1982 | -
rxn03951_c: NAD-dependent threonine 4-phosphate dehydrogenase | NAD + 4-(Phosphonooxy)-threonine <=> 2-Amino-3-oxo-4-phosphonooxybutyrate + NADH + H+ | cytosol | 1.1.1.262 | rhj:HZY79_12550 | -
rxn05116_c: rxn05116 | H+ + 2-Amino-3-oxo-4-phosphonooxybutyrate => 3-Amino-2-oxopropyl phosphate + CO2 | cytosol | - | rhj:HZY79_12550 | -
rxn01252_c: Pyridoxine:oxygen oxidoreductase (deaminating) | Pyridoxol + O2 => Pyridoxal + H2O2 | cytosol | 1.1.3.12, 1.4.3.5 | metz:METMT2_0748 | -
rxn38691_c: Rxnbwi-11.D | ATP + Pyridoxal <=> ADP + Pyridoxal phosphate + H+ | cytosol | 2.7.1.35 | cdf:CD630_13530 | -
rxn01251_c: Pyridoxamine:oxygen oxidoreductase (deaminating) | PM + H2O + O2 => NH3 + H2O2 + Pyridoxal | cytosol | 1.4.3.5 | metz:METMT2_0748 | -
rxn38692_c: 2.7.1.35 (Plastidal) | ATP + Pyridoxol <=> ADP + H+ + Pyridoxine phosphate | cytosol | 2.7.1.-, 2.7.1.35 | cdf:CD630_13530 | -
rxn38693_c: 1.4.3.5 (Plastidal) | Pyridoxine phosphate + O2 => Pyridoxal phosphate + H2O2 | cytosol | 1.4.3.5 | metz:METMT2_0748 | -
rxn38694_c: 2.7.1.35 (Plastidal) | ATP + PM <=> ADP + H+ + Pyridoxamine phosphate | cytosol | 2.7.1.35 | cdf:CD630_13530 | -
rxn31960_c: 1.4.3.5 (Plastidal) | Pyridoxamine phosphate + H2O + O2 => NH3 + Pyridoxal phosphate + H2O2 | cytosol | 1.4.3.5 | metz:METMT2_0748 | -

Genes: bcg:BCG9842_B3356, cdc:CD196_1982, rhj:HZY79_12550, metz:METMT2_0748, cdf:CD630_13530